Miscellaneous in Klebsiella pneumoniae UHKPC27
Subsystem of AGORA2 Klebsiella pneumoniae UHKPC27, a genome-scale metabolic model of Klebsiella pneumoniae UHKPC27, version 2.01. It holds 18 reactions and 43 genes.
Reactions are grouped by the subsystem they have in other AGORA2 strains.

reaction | equation | compartment | EC | gene rule | PMID
ADP:alpha-D-aldose-1-phosphate adenylyltransferase | ADP + beta-L-Aldose 1-phosphate <=> ADP-aldose + phosphate | cytoplasm | - | WP_002915159.1 | -
Amide hydrolase | Amide + H2O <=> R total + Ammonium | cytoplasm | - | HK58_RS10575 or HK58_RS00455 or WP_002883011.1 | -
cyclic 2,3-diphosphoglycerate synthase | 2,3-bisphosphonato-D-glycerate(5-) + ATP + H+ <=> ADP + Cyclic 2,3-bisphospho-D-glycerate + phosphate | cytoplasm | - | WP_002915113.1 or HK58_RS02955 | -
D-Glyceraldehyde 3-phosphate phosphatase | L-arginine + Glyceraldehyde 3-phosphate <=> H+ + L-N2-(2-Carboxyethyl)arginine + phosphate | cytoplasm | - | WP_002918382.1 or HK58_RS12490 | -
Carboxylic Acid Dissociation | CO2 + H2O <=> H+ + Bicarbonate | cytoplasm | 4.2.1.1 | WP_004152196.1 or HK58_RS09185 or HK58_RS08175 or HK58_RS18435 or WP_002907811.1 or WP_004152949.1 or WP_002888821.1 | -
Peptidylproline Cis-Trans-Isomerase | Peptidylproline-(Omega=0) <=> Peptidylproline-(Omega=180) | cytoplasm | 5.2.1.8 | WP_002891856.1 or WP_002920140.1 | -
Aminoacyl-tRNA Aminoacylhydrolase | N-Substituted-Aminoacyl-tRNA + H2O => N-Substituted-Amino-Acid + tRNA | cytoplasm | 3.1.1.29 | HK58_RS13600 | -
Peptide-L-Aspartate, 2-Oxoglutarate:Oxygen Oxidoreductase (3-Hydroxylating) | Peptide-L-Aspartate + 2-Oxoglutarate + O2 => Peptide-3-Hydroxy-L-Aspartate + CO2 + Succinate | cytoplasm | 1.14.11.16 | WP_004188912.1 | -
GTP:5-Hydroxy-L-Lysine O-Phosphotransferase | GTP + erythro-5-hydroxy-L-lysinium(1+) <=> 5-phosphonooxy-L-lysine + GDP | cytoplasm | 2.7.1.81 | WP_002913833.1 | -
2-Oxo-acid carboxy-lyase | 2-Oxocarboxylate + H+ <=> Aldehyde + CO2 | cytoplasm | - | HK58_RS20560 | -
primary_alcohol:NAD+ oxidoreductase | Primary alcohol + NAD+ <=> Aldehyde + H+ + NADH | cytoplasm | - | HK58_RS21340 or WP_004151585.1 or HK58_RS0127460 or WP_002901714.1 or WP_002886990.1 or WP_002901258.1 or HK58_RS23730 or WP_004151164.1 or HK58_RS05270 or HK58_RS08165 or WP_004151427.1 or HK58_RS16205 or HK58_RS02360 or WP_002904422.1 | -
alcohol:NAD+ oxidoreductase | 2-Hydroxymethylnaphthalene + NAD+ <=> 2-Naphthaldehyde + H+ + NADH | cytoplasm | - | WP_002901258.1 or HK58_RS23730 or WP_002886990.1 or WP_002901714.1 or HK58_RS21340 or HK58_RS0127460 or WP_004151585.1 or WP_002904422.1 or HK58_RS02360 or HK58_RS16205 or HK58_RS08165 or WP_004151427.1 or WP_004151164.1 or HK58_RS05270 | -
alcohol:NAD+ oxidoreductase | 1-Hydroxymethylnaphthalene + NAD+ <=> 1-Naphthaldehyde + H+ + NADH | cytoplasm | - | WP_004151585.1 or HK58_RS0127460 or HK58_RS21340 or WP_002886990.1 or WP_002901714.1 or HK58_RS23730 or WP_002901258.1 or HK58_RS05270 or WP_004151164.1 or WP_004151427.1 or HK58_RS08165 or HK58_RS16205 or HK58_RS02360 or WP_002904422.1 | -
Orthophosphoric-monoester phosphohydrolase (alkaline optimum) | H2O + Phosphate monoester <=> H+ + alcohol + phosphate | cytoplasm | - | WP_004151530.1 or WP_002895889.1 | -
NAD+:peptide-diphthamide N-(ADP-D-ribosyl)transferase | NAD+ + Peptide diphthamide <=> H+ + Nicotinamide + Peptide N-(ADP-D-ribosyl)diphthamide | cytoplasm | - | HK58_RS04000 or WP_002887787.1 | -
[Acetyl-CoA carboxylase] phosphate phosphohydrolase | [Acetyl-CoA carboxylase] phosphate + H2O <=> [Acetyl-CoA carboxylase] + H+ + phosphate | cytoplasm | - | WP_004199302.1 | -
Peroxidase (Multiple Substrates) | Hydrogen peroxide + methanol => formaldehyde + 2 H2O | cytoplasm | 1.11.1.21, 1.11.1.6, 1.11.1.7 | HK58_RS22100 or HK58_RS04655 or HK58_RS22100 or WP_002898921.1 | -
Secondary_alcohol:NAD+ oxidoreductase | Secondary alcohol + NAD+ <=> H+ + Ketone + NADH | cytoplasm | - | WP_002901258.1 or HK58_RS23730 or WP_004151585.1 or HK58_RS0127460 or HK58_RS21340 or WP_002886990.1 or WP_002901714.1 or HK58_RS16205 or HK58_RS02360 or WP_002904422.1 or HK58_RS05270 or WP_004151164.1 or WP_004151427.1 or HK58_RS08165 | -

Genes: WP_002915159.1, HK58_RS10575, HK58_RS00455, WP_002883011.1, WP_002915113.1, HK58_RS02955, WP_002918382.1, HK58_RS12490, WP_004152196.1, HK58_RS09185, HK58_RS08175, HK58_RS18435, WP_002907811.1, WP_004152949.1, WP_002888821.1, WP_002891856.1, WP_002920140.1, HK58_RS13600, WP_004188912.1, WP_002913833.1, HK58_RS20560, WP_002901258.1, HK58_RS23730, WP_002886990.1, WP_002901714.1, HK58_RS21340, HK58_RS0127460, WP_004151585.1, WP_002904422.1, HK58_RS02360, HK58_RS16205, HK58_RS08165, WP_004151427.1, WP_004151164.1, HK58_RS05270, WP_004151530.1, WP_002895889.1, HK58_RS04000, WP_002887787.1, WP_004199302.1, HK58_RS22100, HK58_RS04655, WP_002898921.1